YL45 (AGStecher/OMM12-Resource): Salmonella enterica serotype O:54 O antigen biosynthesis
Organism: Turicimonas muris
3 reactions and 1 gene.

1. UDP-N-acetyl-D-glucosamine 2-epimerase, EC 5.1.3.14
   H2O + UDP-N-acetylglucosamine → UDP + N-Acetyl-D-mannosamine  (cytosol)
   Genes: QQQ98065_1

2. UDP-N-acetyl-D-glucosamine 2-epimerase, EC 5.1.3.14
   UDP-N-acetylglucosamine ⇌ UDP-N-acetyl-D-mannosamine  (cytosol)
   Genes: QQQ98065_1

3. N-acetyl-D-mannosamine N-acetylmannosaminohydrolase, EC 5.1.3.14
   H2O + UDP-N-acetyl-D-mannosamine → UDP + N-Acetyl-D-mannosamine  (cytosol)
   Genes: QQQ98065_1